# Phosphatidylethanolamine Biosynthesis PE(22:5(4Z,7Z,10Z,13Z,16Z)/20:2(11Z,14Z)) (PW168786)

Organism: Rattus norvegicus
Category: Metabolic
Propagated by homology from PW016637

## Description
Phosphatidylethanolamines (PE) are a class of phospholipids that incorporate a phosphoric acid headgroup into a diacylglycerol backbone. They are the second most abundant phospholipid in eukaryotic cell membranes, and contrary to phosphatidylcholine, it is concentrated with phosphatidylserine in the cell membrane's inner leaflet. In Homo sapiens, there exist two phosphatidylethanolamine biosynthesis pathways. In the visualization, all enzymes that are dark green in colour are membrane-localized. The first pathway synthesizes phosphatidylethanolamine from ethanolamine via the Kennedy pathway. First, the cytosol-localized enzyme choline/ethanolamine kinase catalyzes the conversion of choline into phosphocholine. Second, choline-phosphate cytidylyltransferase, localized to the endoplasmic reticulum membrane, catalyzes the conversion of phosphocholine to CDP-choline. Last, choline/ethanolaminephosphotransferase catalyzes phosphatidylcholine biosynthesis from CDP-choline. It requires either magnesium or manganese ions as cofactors. Phosphatidylethanolamine is also synthesized from phosphatidylserine at the mitochondrial inner membrane by phosphatidylserine decarboxylase. Phosphatidylserine, itself, is synthesized using a base-exchange reaction with phosphatidylcholine. This reaction is catalyzed by phosphatidylserine synthase which is located in the endoplasmic reticulum membrane.

## Reactions among these elements
1. Ethanolamine + Adenosine triphosphate => O-Phosphoethanolamine + Adenosine diphosphate + Hydrogen Ion; catalysed by Choline/ethanolamine kinase (Chka)
2. CDP-ethanolamine + DG(22:5(4Z,7Z,10Z,13Z,16Z)/20:2(11Z,14Z)/0:0) => Cytidine monophosphate + PE(22:5(4Z,7Z,10Z,13Z,16Z)/20:2(11Z,14Z)); catalysed by Choline/ethanolaminephosphotransferase
3. PC(22:5(4Z,7Z,10Z,13Z,16Z)/20:2(11Z,14Z)) + L-Serine => Choline + PS(22:5(4Z,7Z,10Z,13Z,16Z)/20:2(11Z,14Z)); catalysed by Phosphatidylserine synthase
4. PS(22:5(4Z,7Z,10Z,13Z,16Z)/20:2(11Z,14Z)) => PE(22:5(4Z,7Z,10Z,13Z,16Z)/20:2(11Z,14Z)) + Carbon dioxide; catalysed by Phosphatidylserine decarboxylase

## Proteins
Choline/ethanolamine kinase; Choline-phosphate cytidylyltransferase B; PhosphatidylSerine SYnthase; Choline/EthanolaminePhosphoTransferase

## Genes in the diagram
Etnk2, Pcyt1b, Ptdss1, Pisd, Selenoi

## Metabolites
Adenosine diphosphate; Adenosine triphosphate; Carbon dioxide; CDP-ethanolamine; Choline; Cytidine monophosphate; Cytidine triphosphate; DG(22:5(4Z,7Z,10Z,13Z,16Z)/20:2(11Z,14Z)/0:0); Ethanolamine; Hydrogen Ion; L-Serine; O-Phosphoethanolamine; PC(22:5(4Z,7Z,10Z,13Z,16Z)/20:2(11Z,14Z)); PE(22:5(4Z,7Z,10Z,13Z,16Z)/20:2(11Z,14Z)); Phosphatidylcholine; PS(22:5(4Z,7Z,10Z,13Z,16Z)/20:2(11Z,14Z)); Pyrophosphate